Pathway: Nucleotide metabolism - Candidatus Nitrospira inopinata
KEGG pathway nio01232
Organism: Candidatus Nitrospira inopinata (Prokaryotes > Bacteria > Nitrospirota > Nitrospira)
Derived from the reference map by orthology, which does not show that the pathway is active here.
Class: Pathway map

## Deoxyribonucleotide biosynthesis, ADP/GDP/CDP/UDP => dATP/dGTP/dCTP/dUTP (module M00053, complete in this genome)
1) ADP => dADP. dADP + Thioredoxin disulfide + H2O <=> Thioredoxin + ADP (R02017, EC 1.17.4.1). Catalysed by ribonucleoside-diphosphate reductase alpha chain: NITINOP_0347, nrdZ (NITINOP_1994), nrdJ (NITINOP_2043); ribonucleoside-diphosphate reductase beta chain: NITINOP_0346.
2) dADP <=> dATP. ATP + dADP <=> ADP + dATP (R01137, EC 2.7.4.6). Catalysed by nucleoside-diphosphate kinase: ndk (NITINOP_2491).
3) New starting compound: GDP => dGDP. dGDP + Thioredoxin disulfide + H2O <=> GDP + Thioredoxin (R02019, EC 1.17.4.1). Catalysed by ribonucleoside-diphosphate reductase alpha chain: NITINOP_0347, nrdZ, nrdJ; ribonucleoside-diphosphate reductase beta chain: NITINOP_0346.
4) dGDP <=> dGTP. ATP + dGDP <=> ADP + dGTP (R01857, EC 2.7.4.6). Catalysed by nucleoside-diphosphate kinase: ndk.
5) New starting compound: CDP => dCDP. dCDP + Thioredoxin disulfide + H2O <=> Thioredoxin + CDP (R02024, EC 1.17.4.1). Catalysed by ribonucleoside-diphosphate reductase alpha chain: NITINOP_0347, nrdZ, nrdJ; ribonucleoside-diphosphate reductase beta chain: NITINOP_0346.
6) dCDP <=> dCTP. ATP + dCDP <=> ADP + dCTP (R02326, EC 2.7.4.6). Catalysed by nucleoside-diphosphate kinase: ndk.
7) New starting compound: UDP <=> dUDP. dUDP + Thioredoxin disulfide + H2O <=> Thioredoxin + UDP (R02018, EC 1.17.4.1). Catalysed by ribonucleoside-diphosphate reductase alpha chain: NITINOP_0347, nrdZ, nrdJ; ribonucleoside-diphosphate reductase beta chain: NITINOP_0346.
8) dUDP <=> dUTP. ATP + dUDP <=> ADP + dUTP (R02331, EC 2.7.4.6). Catalysed by nucleoside-diphosphate kinase: ndk.

## Guanine ribonucleotide biosynthesis, IMP => GDP,GTP (module M00050, complete in this genome)
1) IMP => Xanthosine 5'-phosphate. IMP + NAD+ + H2O <=> Xanthosine 5'-phosphate + NADH + H+ (R01130, EC 1.1.1.205). Catalysed by IMP dehydrogenase: guaB (NITINOP_1827).
2) Xanthosine 5'-phosphate => GMP. ATP + Xanthosine 5'-phosphate + Ammonia <=> AMP + Diphosphate + GMP (R01230, EC 6.3.5.2). Catalysed by GMP synthase (glutamine-hydrolysing): guaA (NITINOP_1828). Alternatively: ATP + Xanthosine 5'-phosphate + L-Glutamine + H2O <=> AMP + Diphosphate + GMP + L-Glutamate (R01231, EC 6.3.5.2). Catalysed by GMP synthase (glutamine-hydrolysing): guaA.
3) GMP <=> GDP. ATP + GMP <=> ADP + GDP (R00332, EC 2.7.4.8). Catalysed by guanylate kinase: gmk (NITINOP_2784).
4) GDP <=> GTP. ATP + GDP <=> ADP + GTP (R00330, EC 2.7.4.6). Catalysed by nucleoside-diphosphate kinase: ndk.

## Pyrimidine ribonucleotide biosynthesis, UMP => UDP/UTP,CDP/CTP (module M00052, complete in this genome)
1) UMP <=> UDP. ATP + UMP <=> ADP + UDP (R00158, EC 2.7.4.22). Catalysed by uridylate kinase: pyrH (NITINOP_2461).
2) UDP <=> UTP. ATP + UDP <=> ADP + UTP (R00156, EC 2.7.4.6). Catalysed by nucleoside-diphosphate kinase: ndk.
3) UTP => CTP. ATP + UTP + Ammonia <=> ADP + Orthophosphate + CTP (R00571, EC 6.3.4.2). Catalysed by CTP synthase: pyrG (NITINOP_2869). Alternatively: ATP + UTP + L-Glutamine + H2O <=> ADP + Orthophosphate + CTP + L-Glutamate (R00573, EC 6.3.4.2). Catalysed by CTP synthase: pyrG.
4) CTP <=> CDP. ATP + CDP <=> ADP + CTP (R00570, EC 2.7.4.6). Catalysed by nucleoside-diphosphate kinase: ndk.

## Adenine ribonucleotide biosynthesis, IMP => ADP,ATP (module M00049, complete in this genome)
1) IMP => N6-(1,2-Dicarboxyethyl)-AMP. GTP + IMP + L-Aspartate <=> GDP + Orthophosphate + N6-(1,2-Dicarboxyethyl)-AMP (R01135, EC 6.3.4.4). Catalysed by adenylosuccinate synthase: purA (NITINOP_0969).
2) N6-(1,2-Dicarboxyethyl)-AMP => AMP. N6-(1,2-Dicarboxyethyl)-AMP <=> Fumarate + AMP (R01083, EC 4.3.2.2). Catalysed by adenylosuccinate lyase: purB (NITINOP_1796).
3) AMP <=> ADP. ATP + AMP <=> 2 ADP (R00127, EC 2.7.4.3). Catalysed by adenylate kinase: adk (NITINOP_1752).
4) ADP <=> ATP. ATP + NDP <=> ADP + Nucleoside triphosphate (R00331, EC 2.7.4.6). Catalysed by nucleoside-diphosphate kinase: ndk.

## Pyrimidine deoxyribonucleotide biosynthesis, UDP => dTTP (module M00938, partly present)
1) UDP <=> dUDP. Reaction R02018 (NITINOP_0347, nrdZ, nrdJ, NITINOP_0346), as in step 7 of module M00053.
2) dUDP <=> dUTP. Reaction R02331 (ndk), as in step 8 of module M00053.
3) dUTP => dUMP. Reaction R02100. No gene is listed for this step.
4) dUMP => dTMP. Reaction R02101 or R06613. No gene is listed for this step.
5) dTMP => dTDP. ATP + dTMP <=> ADP + dTDP (R02094, EC 2.7.4.9). Catalysed by dTMP kinase: tmk (NITINOP_2311), tmk (NITINOP_2312), tmk (NITINOP_2364).
6) dTDP <=> dTTP. ATP + dTDP <=> ADP + dTTP (R02093, EC 2.7.4.6). Catalysed by nucleoside-diphosphate kinase: ndk.

## Adenine ribonucleotide degradation, AMP => Urate (module M00958, partly present)
1) AMP => IMP. Reaction R00181. No gene is listed for this step.
2) IMP => Inosine. IMP + H2O <=> Inosine + Orthophosphate (R01126, EC 3.1.3.5, 3.1.3.-). Catalysed by 5'-nucleotidase: ushA (NITINOP_3196); 5'/3'-nucleotidase: surE (NITINOP_1140); GMP/IMP 5'-nucleotidase: NITINOP_1411.
3) From the substrate of step 1: AMP => Adenosine. AMP + H2O <=> Adenosine + Orthophosphate (R00183, EC 3.1.3.5). Catalysed by 5'-nucleotidase: ushA; 5'/3'-nucleotidase: surE.
4) Adenosine => Inosine. Adenosine + H2O <=> Inosine + Ammonia (R01560, EC 3.5.4.4). Catalysed by purine-nucleoside/S-methyl-5'-thioadenosine phosphorylase / adenosine deaminase: NITINOP_0289.
5) Inosine <=> Hypoxanthine. Inosine + Orthophosphate <=> Hypoxanthine + alpha-D-Ribose 1-phosphate (R01863, EC 2.4.2.1). Catalysed by purine-nucleoside/S-methyl-5'-thioadenosine phosphorylase / adenosine deaminase: NITINOP_0289.
6) Hypoxanthine => Xanthine. Reaction R01768 or R01769. No gene is listed for this step.
7) Xanthine => Urate. Reaction R02103 or R02107. No gene is listed for this step.

## Guanine ribonucleotide degradation, GMP => Urate (module M00959, partly present)
1) GMP => Guanosine. GMP + H2O <=> Guanosine + Orthophosphate (R01227, EC 3.1.3.5, 3.1.3.-). Catalysed by 5'-nucleotidase: ushA; 5'/3'-nucleotidase: surE; GMP/IMP 5'-nucleotidase: NITINOP_1411.
2) Guanosine <=> Guanine. Guanosine + Orthophosphate <=> Guanine + alpha-D-Ribose 1-phosphate (R02147, EC 2.4.2.1). Catalysed by purine-nucleoside/S-methyl-5'-thioadenosine phosphorylase / adenosine deaminase: NITINOP_0289.
3) Guanine => Xanthine. Reaction R01676. No gene is listed for this step.
4) Xanthine => Urate. Reaction R02103 or R02107. No gene is listed for this step.

## Further reactions
  Adenine <=> AMP. AMP + Diphosphate <=> Adenine + 5-Phospho-alpha-D-ribose 1-diphosphate (R00190, EC 2.4.2.7). Catalysed by adenine phosphoribosyltransferase: apt (NITINOP_3216).
  Hypoxanthine => IMP. IMP + Diphosphate <=> Hypoxanthine + 5-Phospho-alpha-D-ribose 1-diphosphate (R01132, EC 2.4.2.8). Catalysed by hypoxanthine phosphoribosyltransferase: hpt (NITINOP_2484).
  dGMP => Deoxyguanosine. dGMP + H2O <=> Deoxyguanosine + Orthophosphate (R01968, EC 3.1.3.5). Catalysed by 5'-nucleotidase: ushA; 5'/3'-nucleotidase: surE.
  Guanine => GMP. GMP + Diphosphate <=> Guanine + 5-Phospho-alpha-D-ribose 1-diphosphate (R01229, EC 2.4.2.8). Catalysed by hypoxanthine phosphoribosyltransferase: hpt.
  dGMP <=> dGDP. ATP + dGMP <=> ADP + dGDP (R02090, EC 2.7.4.8). Catalysed by guanylate kinase: gmk.
  Uracil => UMP. UMP + Diphosphate <=> Uracil + 5-Phospho-alpha-D-ribose 1-diphosphate (R00966, EC 2.4.2.9). Catalysed by pyrimidine operon attenuation protein / uracil phosphoribosyltransferase: pyrR (NITINOP_2885).
  UMP => Uridine. UMP + H2O <=> Uridine + Orthophosphate (R00963, EC 3.1.3.5). Catalysed by 5'-nucleotidase: ushA; 5'/3'-nucleotidase: surE.
  CMP => Cytidine. CMP + H2O <=> Cytidine + Orthophosphate (R00511, EC 3.1.3.5). Catalysed by 5'-nucleotidase: ushA; 5'/3'-nucleotidase: surE.
  CMP <=> CDP. ATP + CMP <=> ADP + CDP (R00512, EC 2.7.4.25). Catalysed by CMP/dCMP kinase: cmk (NITINOP_1290).
  dUMP => dUDP. ATP + dUMP <=> ADP + dUDP (R02098, EC 2.7.4.9). Catalysed by dTMP kinase: tmk.
  dUMP => Deoxyuridine. dUMP + H2O <=> Deoxyuridine + Orthophosphate (R02102, EC 3.1.3.5). Catalysed by 5'-nucleotidase: ushA; 5'/3'-nucleotidase: surE.
  dCMP => Deoxycytidine. dCMP + H2O <=> Deoxycytidine + Orthophosphate (R01664, EC 3.1.3.5). Catalysed by 5'-nucleotidase: ushA; 5'/3'-nucleotidase: surE.
  dCMP <=> dCDP. ATP + dCMP <=> ADP + dCDP (R01665, EC 2.7.4.25). Catalysed by CMP/dCMP kinase: cmk.
  dCTP => dUTP. dCTP + H2O <=> dUTP + Ammonia (R02325, EC 3.5.4.13). Catalysed by dCTP deaminase: dcd (NITINOP_0188).
  dTMP => Thymidine. dTMP + H2O <=> Thymidine + Orthophosphate (R01569, EC 3.1.3.5). Catalysed by 5'-nucleotidase: ushA; 5'/3'-nucleotidase: surE.
  dTTP => dTMP. dTTP + H2O <=> dTMP + Diphosphate (R11323, EC 3.6.1.9, 3.6.1.-). Catalysed by nucleoside triphosphate diphosphatase: mazG (NITINOP_2226); nucleoside triphosphate pyrophosphatase: NITINOP_0479.
  Adenosine <=> Adenine. Adenosine + Orthophosphate <=> Adenine + alpha-D-Ribose 1-phosphate (R01561, EC 2.4.2.1). Catalysed by purine-nucleoside/S-methyl-5'-thioadenosine phosphorylase / adenosine deaminase: NITINOP_0289.
  Xanthine => Xanthosine 5'-phosphate. Xanthosine 5'-phosphate + Diphosphate <=> Xanthine + 5-Phospho-alpha-D-ribose 1-diphosphate (R02142, EC 2.4.2.8). Catalysed by hypoxanthine phosphoribosyltransferase: hpt.
  Xanthosine 5'-phosphate => Xanthosine. Xanthosine 5'-phosphate + H2O <=> Xanthosine + Orthophosphate (R02719, EC 3.1.3.5). Catalysed by 5'-nucleotidase: ushA; 5'/3'-nucleotidase: surE.
  ATP => AMP. ATP + H2O <=> AMP + Diphosphate (R00087, EC 3.6.1.9). Catalysed by nucleoside triphosphate diphosphatase: mazG.
  GTP => GMP. GTP + H2O <=> GMP + Diphosphate (R00426, EC 3.6.1.9). Catalysed by nucleoside triphosphate diphosphatase: mazG.
  UTP => UMP. UTP + H2O <=> UMP + Diphosphate (R00662, EC 3.6.1.9, 3.6.1.-). Catalysed by nucleoside triphosphate diphosphatase: mazG; nucleoside triphosphate pyrophosphatase: NITINOP_0479.
  CTP => CMP. CTP + H2O <=> CMP + Diphosphate (R00515, EC 3.6.1.9, 3.6.1.-). Catalysed by nucleoside triphosphate diphosphatase: mazG; nucleoside triphosphate pyrophosphatase: NITINOP_0479.
  XTP => Xanthosine 5'-phosphate. XTP + H2O <=> Xanthosine 5'-phosphate + Diphosphate (R02720, EC 3.6.1.66). Catalysed by XTP/dITP diphosphohydrolase: NITINOP_3010.
  dIDP <=> dITP. ATP + dIDP <=> ADP + dITP (R03530, EC 2.7.4.6). Catalysed by nucleoside-diphosphate kinase: ndk.
  dITP => 2'-Deoxyinosine 5'-phosphate. dITP + H2O <=> 2'-Deoxyinosine 5'-phosphate + Diphosphate (R03531, EC 3.6.1.66). Catalysed by XTP/dITP diphosphohydrolase: NITINOP_3010.
  2'-Deoxyinosine 5'-phosphate => Deoxyinosine. 2'-Deoxyinosine 5'-phosphate + H2O <=> Deoxyinosine + Orthophosphate (R12958, EC 3.1.3.5). Catalysed by 5'-nucleotidase: ushA; 5'/3'-nucleotidase: surE.
  IDP <=> ITP. ATP + IDP <=> ADP + ITP (R00722, EC 2.7.4.6). Catalysed by nucleoside-diphosphate kinase: ndk.
  dAMP <=> dADP. ATP + dAMP <=> ADP + dADP (R01547, EC 2.7.4.3). Catalysed by adenylate kinase: adk.
  dAMP => Deoxyadenosine. dAMP + H2O <=> Deoxyadenosine + Orthophosphate (R02088, EC 3.1.3.5). Catalysed by 5'-nucleotidase: ushA; 5'/3'-nucleotidase: surE.

## Modules complete in this genome
  Adenine ribonucleotide biosynthesis, IMP => ADP,ATP (M00049)
  Guanine ribonucleotide biosynthesis, IMP => GDP,GTP (M00050)
  Pyrimidine ribonucleotide biosynthesis, UMP => UDP/UTP,CDP/CTP (M00052)
  Deoxyribonucleotide biosynthesis, ADP/GDP/CDP/UDP => dATP/dGTP/dCTP/dUTP (M00053)
